16bestgem Phytophthora infestans: urate conversion to allantoin I
Organism: Phytophthora infestans
3 reactions and 8 genes.

1. Urate:oxygen oxidoreductase
   urate + dioxygen + H2O => (S)-5-hydroxyisourate + hydrogen peroxide  (cytosol)
   Genes: (PITG_18410T0 and PITG_22577T0 and PITG_18435T0 and PITG_18437T0) or (PITG_20223T0)

2. 5-Hydroxyisourate amidohydrolase
   (S)-5-hydroxyisourate + H2O => (S)-2-oxo-4-hydroxy-4-carboxy-5-ureidoimidazoline + H+  (cytosol)
   Genes: (PITG_22105T0 and PITG_11948T0) or (PITG_09891T0) or (PITG_22105T0)

3. rxn04456
   H+ + (S)-2-oxo-4-hydroxy-4-carboxy-5-ureidoimidazoline => (S)-(+)-allantoin + CO2  (cytosol)
   Genes: (PITG_09891T0) or (PITG_22105T0 and PITG_11948T0)

Genes: PITG_22105T0, PITG_11948T0, PITG_09891T0, PITG_18410T0, PITG_22577T0, PITG_18435T0, PITG_18437T0, PITG_20223T0